Metabolic pathways - Spiroplasma syrphidicola (part 2 of 2)
KEGG pathway ssyr01100
Organism: Spiroplasma syrphidicola (Prokaryotes > Bacteria > Mycoplasmatota > Spiroplasma)
The steps and any description are KEGG's general ones. This genome's genes are matched to them by orthology.
Only part of this genome's gene assignments is listed here.

Further reactions
- Propanoyl-CoA <=> Propanoyl phosphate. Propanoyl-CoA + Orthophosphate <=> Propanoyl phosphate + CoA (R00921, EC 2.3.1.8). Catalysed by phosphate acetyltransferase: eutD.
- Glycine <=> L-2-Amino-3-oxobutanoic acid. Acetyl-CoA + Glycine <=> CoA + L-2-Amino-3-oxobutanoic acid (R00371, EC 2.3.1.29). Catalysed by glycine C-acetyltransferase: kbl (SSYRP_v1c04370).
- Ammonia <=> Carbamoyl phosphate. ATP + Ammonia + HCO3- <=> ADP + Carbamoyl phosphate + H2O (R00150, EC 2.7.2.2). Catalysed by carbamate kinase: arcC (SSYRP_v1c01940).
- Pyruvate <=> Acetyl-CoA. Pyruvate + CoA + NAD+ <=> Acetyl-CoA + CO2 + NADH + H+ (R00209, EC 1.2.1.104). Catalysed by pyruvate dehydrogenase E1 component subunit alpha: pdhA (SSYRP_v1c02920); pyruvate dehydrogenase E1 component subunit beta: pdhB (SSYRP_v1c02930); dihydrolipoyl dehydrogenase: pdhD; pyruvate dehydrogenase E2 component (dihydrolipoyllysine-residue acetyltransferase): pdhC (SSYRP_v1c02940).
- Pyruvate <=> (S)-Lactate. (S)-Lactate + NAD+ <=> Pyruvate + NADH + H+ (R00703, EC 1.1.1.27). Catalysed by L-lactate dehydrogenase: ldh (SSYRP_v1c03870).
- Pyruvate <=> L-Cysteine. L-Cysteine + H2O <=> Hydrogen sulfide + Pyruvate + Ammonia (R00782, EC 4.4.1.13). Catalysed by cysteine-S-conjugate beta-lyase: patB.
- L-Cystine <=> Thiocysteine. L-Cystine + H2O <=> Pyruvate + Ammonia + Thiocysteine (R02408, EC 4.4.1.13). Catalysed by cysteine-S-conjugate beta-lyase: patB.
- Phosphoenolpyruvate <=> Pyruvate. Nucleoside triphosphate + Pyruvate <=> NDP + Phosphoenolpyruvate (R02320, EC 2.7.1.40). Catalysed by pyruvate kinase: pyk.
- 2-Oxoglutarate <=> Succinyl-CoA. 2-Oxoglutarate + CoA + NAD+ <=> Succinyl-CoA + CO2 + NADH + H+ (R08549, EC 1.2.1.105). Catalysed by dihydrolipoyl dehydrogenase: pdhD.
- GTP <=> Guanosine 3'-diphosphate 5'-triphosphate. ATP + GTP <=> AMP + Guanosine 3'-diphosphate 5'-triphosphate (R00429, EC 2.7.6.5). Catalysed by GTP diphosphokinase / guanosine-3',5'-bis(diphosphate) 3'-diphosphatase: relA (SSYRP_v1c05900).
- Guanosine 3',5'-bis(diphosphate) <=> GDP. Guanosine 3',5'-bis(diphosphate) + H2O <=> GDP + Diphosphate (R00336, EC 3.1.7.2). Catalysed by GTP diphosphokinase / guanosine-3',5'-bis(diphosphate) 3'-diphosphatase: relA.
- GDP <=> GTP. GTP + Pyruvate <=> GDP + Phosphoenolpyruvate (R00430, EC 2.7.1.40). Catalysed by pyruvate kinase: pyk.
- Guanine <=> GMP. GMP + Diphosphate <=> Guanine + 5-Phospho-alpha-D-ribose 1-diphosphate (R01229, EC 2.4.2.8). Catalysed by hypoxanthine phosphoribosyltransferase: hprT1 (SSYRP_v1c02670), hprT2 (SSYRP_v1c07650).
- Xanthine <=> Xanthosine 5'-phosphate. Xanthosine 5'-phosphate + Diphosphate <=> Xanthine + 5-Phospho-alpha-D-ribose 1-diphosphate (R02142, EC 2.4.2.8). Catalysed by hypoxanthine phosphoribosyltransferase: hprT1, hprT2.
- Xanthosine <=> Xanthine. Xanthosine + Orthophosphate <=> Xanthine + alpha-D-Ribose 1-phosphate (R02297, EC 2.4.2.1). Catalysed by purine-nucleoside phosphorylase: punA; purine-nucleoside phosphorylase: deoD.
- dGTP <=> dGMP. dGTP + H2O <=> dGMP + Diphosphate (R01855, EC 3.6.1.-). Catalysed by XTP/dITP diphosphohydrolase: rdgB (SSYRP_v1c03980).
- Deoxyguanosine <=> Guanine. Deoxyguanosine + Orthophosphate <=> Guanine + 2-Deoxy-D-ribose 1-phosphate (R01969, EC 2.4.2.1). Catalysed by purine-nucleoside phosphorylase: punA; purine-nucleoside phosphorylase: deoD.
- Dihydrofolate <=> Folate. Dihydrofolate + NAD+ <=> Folate + NADH + H+ (R02235, EC 1.5.1.3). Catalysed by dihydrofolate reductase: dfrA.
- Folate <=> Tetrahydrofolate. Tetrahydrofolate + 2 NAD+ <=> Folate + 2 NADH + 2 H+ (R00937, EC 1.5.1.3). Catalysed by dihydrofolate reductase: dfrA.
- Tetrahydrofolate <=> 10-Formyltetrahydrofolate. L-Methionyl-tRNA + 10-Formyltetrahydrofolate <=> Tetrahydrofolate + N-Formylmethionyl-tRNA (R03940, EC 2.1.2.9). Catalysed by methionyl-tRNA formyltransferase: fmt (SSYRP_v1c07150).
- Folate <=> Tetrahydrofolate. Tetrahydrofolate + 2 NADP+ <=> Folate + 2 NADPH + 2 H+ (R00940, EC 1.5.1.3). Catalysed by dihydrofolate reductase: dfrA.
- Dihydrofolate <=> Folate. Dihydrofolate + NADP+ <=> Folate + NADPH + H+ (R02236, EC 1.5.1.3). Catalysed by dihydrofolate reductase: dfrA.
- Adenosine <=> Adenine. Adenosine + Orthophosphate <=> Adenine + alpha-D-Ribose 1-phosphate (R01561, EC 2.4.2.1). Catalysed by purine-nucleoside phosphorylase: punA; purine-nucleoside phosphorylase: deoD.
- AMP <=> Adenine. AMP + Diphosphate <=> Adenine + 5-Phospho-alpha-D-ribose 1-diphosphate (R00190, EC 2.4.2.7). Catalysed by adenine phosphoribosyltransferase: apt (SSYRP_v1c05910).
- dATP <=> dADP. dATP + Pyruvate <=> dADP + Phosphoenolpyruvate (R01138, EC 2.7.1.40). Catalysed by pyruvate kinase: pyk.
- dADP <=> dAMP. ATP + dAMP <=> ADP + dADP (R01547, EC 2.7.4.3). Catalysed by adenylate kinase: adk.
- Deoxyadenosine <=> Adenine. Deoxyadenosine + Orthophosphate <=> Adenine + 2-Deoxy-D-ribose 1-phosphate (R02557, EC 2.4.2.1). Catalysed by purine-nucleoside phosphorylase: punA; purine-nucleoside phosphorylase: deoD.
- dAMP <=> Deoxyadenosine. ATP + Deoxyadenosine <=> ADP + dAMP (R02089, EC 2.7.1.76). Catalysed by deoxyadenosine/deoxycytidine kinase: dck (SSYRP_v1c03790).
- Cob(I)yrinate a,c diamide <=> Adenosyl cobyrinate a,c diamide. Cob(I)yrinate a,c diamide + ATP <=> Adenosyl cobyrinate a,c diamide + Triphosphate (R05220, EC 2.5.1.17). Catalysed by cob(I)alamin adenosyltransferase: btuR.
- 1-(5'-Phosphoribosyl)-5-amino-4-imidazolecarboxamide <=> 5-Amino-4-imidazolecarboxyamide. 1-(5'-Phosphoribosyl)-5-amino-4-imidazolecarboxamide + Diphosphate <=> 5-Amino-4-imidazolecarboxyamide + 5-Phospho-alpha-D-ribose 1-diphosphate (R04378, EC 2.4.2.7). Catalysed by adenine phosphoribosyltransferase: apt.
- Hypoxanthine <=> Deoxyinosine. Deoxyinosine + Orthophosphate <=> Hypoxanthine + 2-Deoxy-D-ribose 1-phosphate (R02748, EC 2.4.2.1). Catalysed by purine-nucleoside phosphorylase: punA; purine-nucleoside phosphorylase: deoD.
- IMP <=> Hypoxanthine. IMP + Diphosphate <=> Hypoxanthine + 5-Phospho-alpha-D-ribose 1-diphosphate (R01132, EC 2.4.2.8). Catalysed by hypoxanthine phosphoribosyltransferase: hprT1, hprT2.
- IMP <=> GMP. IMP + Ammonia + NADP+ <=> GMP + NADPH + H+ (R01134, EC 1.7.1.7). Catalysed by GMP reductase: guaC (SSYRP_v1c03900).
- Dimethylallyl diphosphate <=> tRNA containing 6-isopentenyladenosine. Dimethylallyl diphosphate + tRNA adenine <=> Diphosphate + tRNA containing 6-isopentenyladenosine (R01122, EC 2.5.1.75). Catalysed by tRNA dimethylallyltransferase: miaA (SSYRP_v1c06090).
- D-Fructose 1-phosphate <=> Glycerone phosphate. D-Fructose 1-phosphate <=> Glycerone phosphate + D-Glyceraldehyde (R02568, EC 4.1.2.13). Catalysed by fructose-bisphosphate aldolase, class II: fbaA.
- D-Fructose <=> D-Fructose 1-phosphate. Protein N(pi)-phospho-L-histidine + D-Fructose <=> Protein histidine + D-Fructose 1-phosphate (R03232, EC 2.7.1.202). Catalysed by fructose PTS system EIIA component: fruB2 (SSYRP_v1c08530); fructose PTS system EIIBC or EIIC component: fruA (SSYRP_v1c00860), fruB1 (SSYRP_v1c04350).
- beta-D-Glucose <=> beta-D-Glucose 6-phosphate. ATP + beta-D-Glucose <=> ADP + beta-D-Glucose 6-phosphate (R01600, EC 2.7.1.2). Catalysed by glucokinase: glk.
- alpha-D-Glucose 6-phosphate <=> alpha-D-Glucose. Protein N(pi)-phospho-L-histidine + D-Glucose <=> Protein histidine + alpha-D-Glucose 6-phosphate (R02738, EC 2.7.1.199). Catalysed by sugar PTS system EIIA component: crr (SSYRP_v1c09260).
- Cytidine <=> Uridine. Cytidine + H2O <=> Uridine + Ammonia (R01878, EC 3.5.4.5). Catalysed by cytidine deaminase: cdd (SSYRP_v1c06280).
- Cytidine <=> Cytosine. Cytidine + Orthophosphate <=> Cytosine + alpha-D-Ribose 1-phosphate (R02296, EC 2.4.2.2). Catalysed by pyrimidine-nucleoside phosphorylase: deoA.
- CMP <=> Cytidine. ATP + Cytidine <=> ADP + CMP (R00513, EC 2.7.1.48). Catalysed by uridine kinase: udk (SSYRP_v1c04220).
- CMP <=> Cytidine. UTP + Cytidine <=> UDP + CMP (R00516). Catalysed by uridine kinase: udk.
- CMP <=> Cytidine. GTP + Cytidine <=> GDP + CMP (R00517, EC 2.7.1.48). Catalysed by uridine kinase: udk.
- CMP <=> Cytidine. dATP + Cytidine <=> dADP + CMP (R01548). Catalysed by uridine kinase: udk.
- CMP <=> Cytidine. dGTP + Cytidine <=> dGDP + CMP (R02091). Catalysed by uridine kinase: udk.
- CMP <=> Cytidine. dCTP + Cytidine <=> dCDP + CMP (R02371). Catalysed by uridine kinase: udk.
- CMP <=> Cytidine. dUTP + Cytidine <=> dUDP + CMP (R02372). Catalysed by uridine kinase: udk.
- CDP <=> CMP. ATP + CMP <=> ADP + CDP (R00512, EC 2.7.4.25). Catalysed by CMP/dCMP kinase: cmk (SSYRP_v1c03090).
- dUDP <=> dUMP. ATP + dUMP <=> ADP + dUDP (R02098, EC 2.7.4.9). Catalysed by dTMP kinase: tmk.
- dUMP <=> dCMP. dCMP + H2O <=> dUMP + Ammonia (R01663, EC 3.5.4.12). Catalysed by dCMP deaminase: comEB (SSYRP_v1c06660).
- L-Serine <=> 5,10-Methylenetetrahydromethanopterin. L-Serine + 5,6,7,8-Tetrahydromethanopterin <=> 5,10-Methylenetetrahydromethanopterin + Glycine + H2O (R09099, EC 2.1.2.1). Catalysed by glycine hydroxymethyltransferase: glyA.
- Chitin <=> N-Acetyl-D-glucosamine. Chitin + H2O <=> N-Acetyl-D-glucosamine + Chitin (R01206, EC 3.2.1.14). Catalysed by chitinase: chiA (SSYRP_v1c05170).
- Chitin <=> Chitobiose. Chitin + H2O <=> Chitobiose + Chitin (R02334, EC 3.2.1.14). Catalysed by chitinase: chiA.
- alpha-D-Ribose 1-phosphate <=> D-Ribose 5-phosphate (R01057, EC 5.4.2.2). Catalysed by phosphoglucomutase: manB.
- UMP <=> Uracil. UMP + Diphosphate <=> Uracil + 5-Phospho-alpha-D-ribose 1-diphosphate (R00966, EC 2.4.2.9). Catalysed by uracil phosphoribosyltransferase: upp (SSYRP_v1c01030).
- UMP <=> Uridine. UTP + Uridine <=> UDP + UMP (R00967). Catalysed by uridine kinase: udk.
- UMP <=> Uridine. GTP + Uridine <=> GDP + UMP (R00968, EC 2.7.1.48). Catalysed by uridine kinase: udk.
- UMP <=> Uridine. ITP + Uridine <=> IDP + UMP (R00970). Catalysed by uridine kinase: udk.
- UMP <=> Uridine. dGTP + Uridine <=> dGDP + UMP (R01880). Catalysed by uridine kinase: udk.
- UMP <=> Uridine. dTTP + Uridine <=> dTDP + UMP (R02097). Catalysed by uridine kinase: udk.
- UMP <=> Uridine. dCTP + Uridine <=> dCDP + UMP (R02327). Catalysed by uridine kinase: udk.
- UMP <=> Uridine. dUTP + Uridine <=> dUDP + UMP (R02332). Catalysed by uridine kinase: udk.
- Thiamin diphosphate <=> Thiamin monophosphate. Thiamin diphosphate + H2O <=> Thiamin monophosphate + Orthophosphate (R00615, EC 3.6.1.-). Catalysed by ribosome biogenesis GTPase / thiamine phosphate phosphatase: engC.
- Thiamin diphosphate <=> Thiamin triphosphate. Thiamin diphosphate + ADP <=> Thiamin triphosphate + AMP (R11319, EC 2.7.4.3). Catalysed by adenylate kinase: adk.
- Nicotinate D-ribonucleotide <=> Nicotinate. Nicotinate D-ribonucleotide + Diphosphate + ADP + Orthophosphate <=> Nicotinate + 5-Phospho-alpha-D-ribose 1-diphosphate + ATP + H2O + H+ (R01724, EC 6.3.4.21). Catalysed by nicotinate phosphoribosyltransferase: pncB (SSYRP_v1c09040).
- Nicotinate <=> Nicotinamide. Nicotinamide + H2O <=> Nicotinate + Ammonia (R01268, EC 3.5.1.19). Catalysed by nicotinamidase/pyrazinamidase: pncA (SSYRP_v1c01750).
- Nicotinate D-ribonucleoside <=> Nicotinate. Nicotinate D-ribonucleoside + Orthophosphate <=> Nicotinate + alpha-D-Ribose 1-phosphate + H+ (R02295, EC 2.4.2.1). Catalysed by purine-nucleoside phosphorylase: punA; purine-nucleoside phosphorylase: deoD.
- NAD+ <=> NADP+. ATP + NAD+ <=> ADP + NADP+ (R00104, EC 2.7.1.23). Catalysed by NAD+ kinase: ppnK (SSYRP_v1c08430).
- dGDP <=> dGTP. dGTP + Pyruvate <=> dGDP + Phosphoenolpyruvate (R01858, EC 2.7.1.40). Catalysed by pyruvate kinase: pyk.
- dGDP <=> dGMP. ATP + dGMP <=> ADP + dGDP (R02090, EC 2.7.4.8). Catalysed by guanylate kinase: gmk.
- dCDP <=> dCMP. ATP + dCMP <=> ADP + dCDP (R01665, EC 2.7.4.25). Catalysed by CMP/dCMP kinase: cmk.
- L-Citrulline <=> L-Arginine. L-Arginine + H2O <=> L-Citrulline + Ammonia (R00552, EC 3.5.3.6). Catalysed by arginine deiminase: arcA (SSYRP_v1c01910).
- Thymine <=> Thymidine. Thymidine + Orthophosphate <=> Thymine + 2-Deoxy-D-ribose 1-phosphate (R01570, EC 2.4.2.2). Catalysed by pyrimidine-nucleoside phosphorylase: deoA.
- Thymidine <=> dTMP. ATP + Thymidine <=> ADP + dTMP (R01567, EC 2.7.1.21). Catalysed by thymidine kinase: tdk (SSYRP_v1c00330).
- Tetrahydrobiopterin <=> 7,8-Dihydrobiopterin. Tetrahydrobiopterin + NADP+ <=> 7,8-Dihydrobiopterin + NADPH + H+ (R11765, EC 1.5.1.3). Catalysed by dihydrofolate reductase: dfrA.
- Propanoate <=> Propanoyl phosphate. ATP + Propanoate <=> ADP + Propanoyl phosphate (R01353, EC 2.7.2.1). Catalysed by acetate kinase: ackA.
- D-Galactosamine 6-phosphate <=> D-Tagatose 6-phosphate. D-Galactosamine 6-phosphate + H2O <=> D-Tagatose 6-phosphate + Ammonia (R08365, EC 3.5.99.-). Catalysed by D-galactosamine 6-phosphate deaminase/isomerase: agaS (SSYRP_v1c06520).
- D-Tagatose 6-phosphate <=> D-Tagatose 1,6-bisphosphate. D-Tagatose 6-phosphate + ATP <=> D-Tagatose 1,6-bisphosphate + ADP (R03236, EC 2.7.1.11). Catalysed by 6-phosphofructokinase 1: pfkA.
- D-Tagatose 1,6-bisphosphate <=> D-Glyceraldehyde 3-phosphate. D-Tagatose 1,6-bisphosphate <=> Glycerone phosphate + D-Glyceraldehyde 3-phosphate (R01069, EC 4.1.2.40). Catalysed by tagatose 1,6-diphosphate aldolase GatY/KbaY: gatY-kbaY (SSYRP_v1c08450).
- D-Tagatose 6-phosphate <=> D-Tagatose 1,6-bisphosphate. CTP + D-Tagatose 6-phosphate <=> CDP + D-Tagatose 1,6-bisphosphate (R03237, EC 2.7.1.11). Catalysed by 6-phosphofructokinase 1: pfkA.
- D-Tagatose 6-phosphate <=> D-Tagatose 1,6-bisphosphate. UTP + D-Tagatose 6-phosphate <=> UDP + D-Tagatose 1,6-bisphosphate (R03238, EC 2.7.1.11). Catalysed by 6-phosphofructokinase 1: pfkA.
- D-Tagatose 6-phosphate <=> D-Tagatose 1,6-bisphosphate. ITP + D-Tagatose 6-phosphate <=> IDP + D-Tagatose 1,6-bisphosphate (R03239, EC 2.7.1.11). Catalysed by 6-phosphofructokinase 1: pfkA.
- Glycerone <=> Glycerone phosphate. Phosphoenolpyruvate + Glycerone <=> Pyruvate + Glycerone phosphate (R01012, EC 2.7.1.121). Catalysed by phosphoenolpyruvate---glycerone phosphotransferase subunit DhaK: dhaK (SSYRP_v1c08870); phosphoenolpyruvate---glycerone phosphotransferase subunit DhaL: dhaL (SSYRP_v1c08860); phosphoenolpyruvate---glycerone phosphotransferase subunit DhaM: dhaM (SSYRP_v1c08850).
- sn-Glycerol 3-phosphate <=> Glycerone phosphate. sn-Glycerol 3-phosphate + NAD+ <=> Glycerone phosphate + NADH + H+ (R00842, EC 1.1.1.94). Catalysed by glycerol-3-phosphate dehydrogenase (NAD(P)+): gpsA (SSYRP_v1c03110).
- sn-Glycerol 3-phosphate <=> Glycerone phosphate. sn-Glycerol 3-phosphate + NADP+ <=> Glycerone phosphate + NADPH + H+ (R00844, EC 1.1.1.94). Catalysed by glycerol-3-phosphate dehydrogenase (NAD(P)+): gpsA.
- sn-Glycerol 3-phosphate <=> Glycerol. ATP + Glycerol <=> ADP + sn-Glycerol 3-phosphate (R00847, EC 2.7.1.30). Catalysed by glycerol kinase: glpK (SSYRP_v1c09320).
- sn-Glycerol 3-phosphate <=> 1-Acyl-sn-glycerol 3-phosphate. Acyl phosphate + sn-Glycerol 3-phosphate <=> 1-Acyl-sn-glycerol 3-phosphate + Orthophosphate (R12241, EC 2.3.1.275). Catalysed by acyl phosphate:glycerol-3-phosphate acyltransferase: plsY (SSYRP_v1c05590).
- N-Acetyl-D-glucosamine 6-phosphate <=> D-Glucosamine 6-phosphate. N-Acetyl-D-glucosamine 6-phosphate + H2O <=> D-Glucosamine 6-phosphate + Acetate (R02059, EC 3.5.1.25). Catalysed by N-acetylglucosamine-6-phosphate deacetylase: nagA (SSYRP_v1c06480).
- N-Acetyl-D-glucosamine 6-phosphate <=> N-Acetylmuramic acid 6-phosphate. (R)-Lactate + N-Acetyl-D-glucosamine 6-phosphate <=> N-Acetylmuramic acid 6-phosphate + H2O (R08555, EC 4.2.1.126). Catalysed by N-acetylmuramic acid 6-phosphate etherase: murQ (SSYRP_v1c07390).
- CDP-diacylglycerol <=> Phosphatidylglycerophosphate. CDP-diacylglycerol + sn-Glycerol 3-phosphate <=> CMP + Phosphatidylglycerophosphate (R01801, EC 2.7.8.5). Catalysed by CDP-diacylglycerol---glycerol-3-phosphate 3-phosphatidyltransferase: pgsA (SSYRP_v1c05090).
- Phosphatidylglycerophosphate <=> Phosphatidylglycerol. Phosphatidylglycerophosphate + H2O <=> Phosphatidylglycerol + Orthophosphate (R02029, EC 3.1.3.27). Catalysed by phosphatidylglycerophosphatase: yqeG (SSYRP_v1c04320).
- Cardiolipin <=> Phosphatidylglycerol. 2 Phosphatidylglycerol <=> Cardiolipin + Glycerol (R07390, EC 2.7.8.-). Catalysed by cardiolipin synthase A/B: cls (SSYRP_v1c09160).
- D-Glucose 6-phosphate <=> D-Glucose. ATP + D-Glucose <=> ADP + D-Glucose 6-phosphate (R00299, EC 2.7.1.2). Catalysed by glucokinase: glk.
- D-Glucose 6-phosphate <=> D-Fructose 6-phosphate (R00771, EC 5.3.1.9). Catalysed by glucose-6-phosphate isomerase: pgi.
- Cys-Gly <=> Glycine + L-Cysteine. Cys-Gly + H2O <=> L-Cysteine + Glycine (R00899, EC 3.4.11.1). Catalysed by leucyl aminopeptidase: pepA (SSYRP_v1c08810).
- R-S-Cysteinylglycine <=> S-Substituted L-cysteine. R-S-Cysteinylglycine + H2O <=> S-Substituted L-cysteine + Glycine (R04951, EC 3.4.11.1). Catalysed by leucyl aminopeptidase: pepA.
- L-Asparagine <=> L-Aspartate. ATP + L-Aspartate + Ammonia <=> AMP + Diphosphate + L-Asparagine (R00483, EC 6.3.1.1). Catalysed by aspartate--ammonia ligase: asnA (SSYRP_v1c00220).
- ITP <=> IMP. ITP + H2O <=> IMP + Diphosphate (R00720, EC 3.6.1.66). Catalysed by XTP/dITP diphosphohydrolase: rdgB.
- Cob(I)alamin <=> Cobamide coenzyme. ATP + Cob(I)alamin <=> Triphosphate + Cobamide coenzyme (R01492, EC 2.5.1.17). Catalysed by cob(I)alamin adenosyltransferase: btuR.
- Deoxycytidine <=> dCMP. ATP + Deoxycytidine <=> ADP + dCMP (R01666, EC 2.7.1.74). Catalysed by deoxyadenosine/deoxycytidine kinase: dck.
- Nicotinamide-beta-riboside <=> Nicotinamide. Nicotinamide-beta-riboside + Orthophosphate <=> Nicotinamide + alpha-D-Ribose 1-phosphate (R02294, EC 2.4.2.1). Catalysed by purine-nucleoside phosphorylase: punA; purine-nucleoside phosphorylase: deoD.
- Nicotinamide D-ribonucleotide <=> NAD+. ATP + Nicotinamide D-ribonucleotide <=> Diphosphate + NAD+ (R00137, EC 2.7.7.18). Catalysed by nicotinate-nucleotide adenylyltransferase: nadD.
- Nicotinamide D-ribonucleotide <=> Nicotinate D-ribonucleotide. Nicotinamide D-ribonucleotide + H2O <=> Nicotinate D-ribonucleotide + Ammonia (R02322, EC 3.5.1.42). Catalysed by nicotinamide-nucleotide amidase: cinA (SSYRP_v1c05080).
- Deoxycytidine <=> Deoxyuridine. Deoxycytidine + H2O <=> Deoxyuridine + Ammonia (R02485, EC 3.5.4.5). Catalysed by cytidine deaminase: cdd.
- Deoxyuridine <=> dUMP. ATP + Deoxyuridine <=> ADP + dUMP (R02099, EC 2.7.1.21). Catalysed by thymidine kinase: tdk.
- Deoxyuridine <=> Uracil. Deoxyuridine + Orthophosphate <=> Uracil + 2-Deoxy-D-ribose 1-phosphate (R02484, EC 2.4.2.2, 2.4.2.1). Catalysed by pyrimidine-nucleoside phosphorylase: deoA; purine-nucleoside phosphorylase: punA; purine-nucleoside phosphorylase: deoD.
- beta-D-Fructose 6-phosphate <=> alpha-D-Glucose 6-phosphate. alpha-D-Glucose 6-phosphate <=> beta-D-Fructose 6-phosphate (R02740, EC 5.3.1.9). Catalysed by glucose-6-phosphate isomerase: pgi.
- 2-Deoxy-D-ribose 5-phosphate <=> D-Glyceraldehyde 3-phosphate. 2-Deoxy-D-ribose 5-phosphate <=> D-Glyceraldehyde 3-phosphate + Acetaldehyde (R01066, EC 4.1.2.4). Catalysed by deoxyribose-phosphate aldolase: deoC (SSYRP_v1c07570).
- XTP <=> Xanthosine 5'-phosphate. XTP + H2O <=> Xanthosine 5'-phosphate + Diphosphate (R02720, EC 3.6.1.66). Catalysed by XTP/dITP diphosphohydrolase: rdgB.
- 3-Mercaptolactate <=> Mercaptopyruvate. 3-Mercaptolactate + NAD+ <=> Mercaptopyruvate + NADH + H+ (R03104, EC 1.1.1.27). Catalysed by L-lactate dehydrogenase: ldh.
- 2',3'-Cyclic AMP <=> 3'-AMP. 2',3'-Cyclic AMP + H2O <=> 3'-AMP (R03537, EC 3.1.4.16). Catalysed by 2',3'-cyclic-nucleotide 2'-phosphodiesterase: ymdB (SSYRP_v1c01230).
- 2',3'-Cyclic UMP <=> 3'-UMP. 2',3'-Cyclic UMP + H2O <=> 3'-UMP (R03538, EC 3.1.4.16). Catalysed by 2',3'-cyclic-nucleotide 2'-phosphodiesterase: ymdB.
- Carbamate <=> Carbamoyl phosphate. ATP + Carbamate <=> ADP + Carbamoyl phosphate (R01395, EC 2.7.2.2). Catalysed by carbamate kinase: arcC.
- D-Allose 6-phosphate <=> D-Allulose 6-phosphate (R09030, EC 5.3.1.6). Catalysed by ribose 5-phosphate isomerase B: rpiB.
- L-Selenocysteine <=> L-Alanine + Hydrogen selenide. L-Selenocysteine + Reduced acceptor <=> Hydrogen selenide + L-Alanine + Acceptor (R03599, EC 4.4.1.16). Catalysed by cysteine desulfurase / selenocysteine lyase: sufS (SSYRP_v1c09570).
- Glutaminyl-tRNA <=> L-Glutamyl-tRNA(Gln). Glutaminyl-tRNA + L-Glutamate + Orthophosphate + ADP <=> L-Glutamyl-tRNA(Gln) + L-Glutamine + ATP + H2O (R03905, EC 6.3.5.7). Catalysed by aspartyl-tRNA(Asn)/glutamyl-tRNA(Gln) amidotransferase subunit A: gatA (SSYRP_v1c09220); aspartyl-tRNA(Asn)/glutamyl-tRNA(Gln) amidotransferase subunit B: gatB (SSYRP_v1c09210); aspartyl-tRNA(Asn)/glutamyl-tRNA(Gln) amidotransferase subunit C: gatC (SSYRP_v1c09230).
- L-Glutamyl-tRNA(Gln) <=> L-Glutamate. ATP + L-Glutamate + tRNA(Gln) <=> AMP + Diphosphate + L-Glutamyl-tRNA(Gln) (R03651, EC 6.1.1.24). Catalysed by nondiscriminating glutamyl-tRNA synthetase: gltX.
- 2',3'-Cyclic CMP <=> 3'-CMP. 2',3'-Cyclic CMP + H2O <=> 3'-CMP (R03929, EC 3.1.4.16). Catalysed by 2',3'-cyclic-nucleotide 2'-phosphodiesterase: ymdB.
- L-Selenocystathionine <=> Selenohomocysteine. L-Selenocystathionine + H2O <=> Selenohomocysteine + Ammonia + Pyruvate (R04941, EC 4.4.1.13). Catalysed by cysteine-S-conjugate beta-lyase: patB.
- L-Selenomethionine <=> Selenomethionyl-tRNA(Met). ATP + L-Selenomethionine + tRNA(Met) <=> AMP + Diphosphate + Selenomethionyl-tRNA(Met) (R04773, EC 6.1.1.10). Catalysed by methionyl-tRNA synthetase: metS (SSYRP_v1c01650).
- 2',3'-Cyclic GMP <=> Guanosine 3'-phosphate. 2',3'-Cyclic GMP + H2O <=> Guanosine 3'-phosphate (R05135, EC 3.1.4.16). Catalysed by 2',3'-cyclic-nucleotide 2'-phosphodiesterase: ymdB.
- (R)-Lipoate <=> Lipoyl-AMP. ATP + (R)-Lipoate <=> Diphosphate + Lipoyl-AMP (R07770, EC 6.3.1.20). Catalysed by lipoate---protein ligase: lplA.
- Propan-2-ol <=> Acetone. Propan-2-ol + NAD+ <=> Acetone + NADH + H+ (R10703, EC 1.1.1.-). Catalysed by alcohol dehydrogenase: SSYRP_v1c01200.
- (R)-Lipoate <=> Enzyme N6-(lipoyl)lysine. ATP + (R)-Lipoate + [Lipoyl-carrier protein]-L-lysine <=> Protein N6-(lipoyl)lysine + AMP + Diphosphate (R11143, EC 6.3.1.20). Catalysed by lipoate---protein ligase: lplA.
- Acyl-[acyl-carrier protein] <=> Acyl phosphate. Acyl-[acyl-carrier protein] + Orthophosphate <=> Acyl phosphate + Acyl-carrier protein (R12240, EC 2.3.1.274). Catalysed by phosphate acyltransferase: plsX (SSYRP_v1c08650).
- (R)-Lipoate <=> Lipoylprotein. ATP + (R)-Lipoate + Glycine cleavage system H <=> Lipoylprotein + AMP + Diphosphate (R12433, EC 6.3.1.20). Catalysed by lipoate---protein ligase: lplA.
- Dihydrolipoate <=> Dihydrolipoyl-AMP. ATP + Dihydrolipoate <=> Dihydrolipoyl-AMP + Diphosphate (R12434). Catalysed by lipoate---protein ligase: lplA.

Other genes on the map
- atpB (SSYRP_v1c01040): F0F1 ATP synthase subunit A [K02108]
- atpF (SSYRP_v1c01060): F-type H+-transporting ATPase subunit b [K02109]
- atpE (SSYRP_v1c01050): F-type H+-transporting ATPase subunit c [K02110]
- atpA (SSYRP_v1c01080): F-type H+/Na+-transporting ATPase subunit alpha [K02111; EC 7.1.2.2, 7.2.2.1]
- atpD (SSYRP_v1c01100): F-type H+/Na+-transporting ATPase subunit beta [K02112; EC 7.1.2.2, 7.2.2.1]
- atpH (SSYRP_v1c01070): F-type H+-transporting ATPase subunit delta [K02113]
- atpC (SSYRP_v1c01110): F-type H+-transporting ATPase subunit epsilon [K02114]
- atpG (SSYRP_v1c01090): F-type H+-transporting ATPase subunit gamma [K02115]
- nagB (SSYRP_v1c08010): glucosamine-6-phosphate deaminase [K02564; EC 3.5.99.6]

Modules complete in this genome
- C1-unit interconversion, prokaryotes (M00140)
- Glycolysis, core module involving three-carbon compounds (M00002)
- PRPP biosynthesis, ribose-5P => PRPP (M00005)
- Glycolysis (Embden-Meyerhof pathway), glucose => pyruvate (M00001)
- Coenzyme A biosynthesis, pantothenate => CoA (M00120)
- F-type ATPase, prokaryotes and chloroplasts (M00157)
- Phosphate acetyltransferase-acetate kinase pathway, acetyl-CoA => acetate (M00579)
- Pyruvate oxidation, pyruvate => acetyl-CoA (M00307)
